Selenoamino acid metabolism in an organism or community that the file does not name
Subsystem of GCF_001425355 (apachecolab/GEM-Generation-Pipeline), a genome-scale metabolic model of an organism or community that the file does not name. It holds 6 reactions and 3 genes.
The model file names no subsystems; reactions are grouped by the subsystem or pathway that their identifiers have in BiGG, VMH, KEGG or MetaCyc, so a group may be only a fragment of its pathway.

- H2O + Se-Adenosylselenohomocysteine => Adenosine + Selenohomocysteine in the cytosol. Se-Adenosylselenohomocysteine hydrolase (EC 3.3.1.1), encoded by WP_055980729.1.
- H2O + Se-Adenosylselenohomocysteine <=> Adenosine + Selenohomocysteine in the cytosol. Se-Adenosylselenohomocysteine hydrolase (EC 3.3.1.1), no gene assigned.
- ATP + H+ + Selenate => Adenylylselenate + Diphosphate in the cytosol. Selenate adenylyltransferase (EC 2.7.7.4), encoded by WP_055981434.1.
- Adenylylselenate + ATP => 3'-Phosphoadenylylselenate + ADP + H+ in the cytosol. Adenylyl-selenate kinase (EC 2.7.1.25), encoded by WP_055981434.1.
- O-Acetyl-L-serine + Selenide => Acetate + Selenocysteine in the cytosol. O3-Acetyl-L-serine acetate-lyase (adding hydrogen sulfide), cytosol (EC 2.5.1.47), no gene assigned.
- NADPH + Selenocysteine => L-Alanine + NADP+ + Selenide in the cytosol. Selenocysteine lyase (nadph), encoded by WP_055985426.1.